Lysine biosynthesis in Pseudomonas fulva (strain 12-X)
Subsystem of Path2Models BMID000000141658, a genome-scale metabolic model of Pseudomonas fulva (strain 12-X). It holds 17 reactions and 37 genes.
The model assigns no subsystems; reactions are grouped by the KEGG pathway of their KEGG reaction, so a group may be only a fragment of its pathway. Arrows are two-way because the pipeline did not curate directions.

reaction | equation | compartment | EC | gene rule | PMID
ATP:L-aspartate 4-phosphotransferase | ATP + L-aspartate(1-) <-> 4-phosphonato-L-aspartic acid(2-) + ADP | intracellular | 2.7.2.4 | Psefu_3125 or MetaCyc_GHQV_3190_MONOMER | -
L-Aspartate-4-semialdehyde:NADP+ oxidoreductase (phosphorylating) | H(+) + 4-phosphonato-L-aspartic acid(2-) + NADPH <-> L-aspartate 4-semialdehyde + NADP(+) + phosphate | intracellular | 1.2.1.11 | Psefu_3072 or MetaCyc_GHQV_1587_MONOMER or MetaCyc_GHQV_3126_MONOMER or MetaCyc_GHQV_3127_MONOMER | -
L-Homoserine:NAD+ oxidoreductase | H(+) + NADH(2-) + L-aspartate 4-semialdehyde <-> L-homoserine zwitterion + NAD(+) | intracellular | 1.1.1.3 | Psefu_1048 | -
L-homoserine:NADP+ oxidoreductase | H(+) + L-aspartate 4-semialdehyde + NADPH <-> L-homoserine zwitterion + NADP(+) | intracellular | 1.1.1.3 | Psefu_1048 or MetaCyc_GHQV_1074_MONOMER | -
2,3,4,5-Tetrahydrodipicolinate:NADP+ oxidoreductase | H(+) + NADPH + (S)-2,3-dihydrodipicolinate <-> (S)-2,3,4,5-tetrahydrodipicolinate(2-) + NADP(+) | intracellular | 1.3.1.26 | Psefu_3599 | -
2,3,4,5-Tetrahydrodipicolinate:NAD+ oxidoreductase | H(+) + NADH(2-) + (S)-2,3-dihydrodipicolinate <-> (S)-2,3,4,5-tetrahydrodipicolinate(2-) + NAD(+) | intracellular | 1.3.1.26 | Psefu_3599 | -
Succinyl-CoA:2,3,4,5-tetrahydropyridine-2,6-dicarboxylate N-succinyltransferase | H2O + (S)-2,3,4,5-tetrahydrodipicolinate(2-) + succinyl-CoA(5-) <-> CoA + L-2-succinylamino-6-oxoheptanedioate(3-) | intracellular | 2.3.1.117 | Psefu_3467 | -
N-Succinyl-L-2,6-diaminoheptanedioate:2-oxoglutarate amino-transferase | L-2-succinylamino-6-oxoheptanedioate(3-) + L-glutamate <-> N-(3-carboxylatopropionyl)-LL-2,6-diaminopimelate(2-) + 2-oxoglutarate | intracellular | 2.6.1.17 | Psefu_3134 or Psefu_3436 or MetaCyc_GHQV_3199_MONOMER | -
LL-2,6-diaminoheptanedioate:2-oxoglutarate aminotransferase | H(+) + H2O + (S)-2,3,4,5-tetrahydrodipicolinate(2-) + L-glutamate <-> 2-oxoglutarate + (2S,6S)-2,6-diaminopimelic acid dizwitterion | intracellular | 2.6.1.83 | MetaCyc_GHQV_2483_MONOMER or MetaCyc_GHQV_3506_MONOMER | -
N-Succinyl-LL-2,6-diaminoheptanedioate amidohydrolase | succinate(2-) + (2S,6S)-2,6-diaminopimelic acid dizwitterion <-> N-(3-carboxylatopropionyl)-LL-2,6-diaminopimelate(2-) + H2O | intracellular | 3.5.1.18 | Psefu_3472 or MetaCyc_GHQV_3542_MONOMER | -
LL-2,6-Diaminoheptanedioate 2-epimerase | (2S,6S)-2,6-diaminopimelic acid dizwitterion <-> meso-2,6-diaminopimelic acid dizwitterion | intracellular | 5.1.1.7 | Psefu_0381 or MetaCyc_GHQV_387_MONOMER | -
meso-2,6-diaminoheptanedioate carboxy-lyase (L-lysine-forming) | H(+) + meso-2,6-diaminopimelic acid dizwitterion <-> CO(2) + L-lysinium(1+) | intracellular | 4.1.1.20 | Psefu_0382 or Psefu_2385 or MetaCyc_GHQV_388_MONOMER or MetaCyc_GHQV_2418_MONOMER | -
UDP-N-acetylmuramoyl-L-alanyl-D-glutamate:(L)-meso-2,6-diaminoheptanedioate gamma-ligase (ADP-forming) | H(+) + UDP-N-acetylmuramoyl-L-alanyl-D-gamma-glutamyl-meso-2,6-diaminoheptanedioate(4-) + ADP + phosphate <-> ATP + meso-2,6-diaminopimelic acid dizwitterion + UDP-N-acetylmuramoyl-L-alanyl-D-glutamate(4-) | intracellular | 6.3.2.13 | Psefu_3570 or MetaCyc_GHQV_3640_MONOMER | -
R04336 | H(+) + H2O + (S)-2,3,4,5-tetrahydrodipicolinate(2-) <-> (S)-2-amino-6-oxopimelate | intracellular | 3.5.99.- | - | -
L-aspartate-4-semialdehyde hydro-lyase [adding pyruvate and cyclizing; (2S,4S)-4-hydroxy-2,3,4,5-tetrahydrodipicolinate-forming] | pyruvate + L-aspartate 4-semialdehyde <-> H(+) + H2O + (4S)-4-hydroxy-2,3,4,5-tetrahydro-(2S)-dipicolinate | intracellular | 4.3.3.-, 4.3.3.7 | Psefu_0075 or Psefu_1545 or Psefu_1891 or Psefu_4423 or MetaCyc_GHQV_75_MONOMER or MetaCyc_GHQV_1575_MONOMER or MetaCyc_GHQV_1921_MONOMER or MetaCyc_GHQV_4503_MONOMER | -
UDP-N-acetylmuramoyl-L-alanyl-D-glutamyl-meso-2,6-diaminoheptanedioate:D-alanyl-D-alanine ligase(ADP-forming) | H(+) + UDP-N-acetylmuramoyl-L-alanyl-D-glutamyl-6-carboxy-L-lysyl-D-alanyl-D-alanine + ADP + phosphate <-> UDP-N-acetylmuramoyl-L-alanyl-D-gamma-glutamyl-meso-2,6-diaminoheptanedioate(4-) + ATP + D-alanyl-D-alanine | intracellular | 6.3.2.10, 6.3.2.15 | Psefu_3569 or MetaCyc_GHQV_3639_MONOMER | -
2-Hydroxybutane-1,2,4-tricarboxylate hydro-lyase | H2O + but-1-ene-1,2,4-tricarboxylate <-> (2R)-homocitrate | intracellular | 4.2.1.114, 4.2.1.36, 4.2.1.79 | Psefu_2539 or Psefu_2848 | -